502393.12 (emmamglass/ProbioticsAndWomensHealth): Transport
Organism: Gemelliphila asaccharolytica
43 reactions.
The model file names no subsystems; reactions are grouped by the subsystem or pathway that their identifiers have in BiGG, VMH, KEGG or MetaCyc, so a group may be only a fragment of its pathway.

1. Thiamine transport via diffusion (extracellular to periplasm) (rxn09300_c)
   Thiamin [extracellular] <=> Thiamin [cytosol]

2. Trithionate Reductase (rxn30532_c)
   Trithionate [extracellular] + Ubiquinol-8 [extracellular] <=> Ubiquinone-8 [cytosol] + Sulfite [cytosol] + H2S2O3 [cytosol]

3. Cotransport of L-leucine and H+ (rxn46214_c)
   2 H+ [extracellular] + 2 L-Leucine [extracellular] <=> 2 H+ [cytosol] + 2 L-Leucine [cytosol]

4. sulfate transport via sodium symport (rxn12811_c)
   Sulfate [extracellular] + 2 Na+ [extracellular] <=> 2 Na+ [cytosol] + Sulfate [cytosol]

5. magnesium transport in/out via permease (no H+) (rxn05616_c), EC 1.A.35.-.-
   Mg [extracellular] <=> Mg [cytosol]

6. deoxycytidine transport via diffusion (extracellular to periplasm) (rxn08317_c)
   Deoxycytidine [extracellular] <=> Deoxycytidine [cytosol]

7. Pyridoxine active transporter (COG3601_c)
   Pyridoxol [extracellular] + H2O [cytosol] + ATP [cytosol] => Pyridoxol [cytosol] + ADP [cytosol] + Phosphate [cytosol] + H+ [cytosol]

8. Light_rxn_1 (rxn31584_c)
   2 NADPH [cytosol] + O2 [cytosol] + 14 H+ [cytosol] => 2 H2O [extracellular] + 2 NADP [cytosol] + 12 H+ [extracellular]

9. Cotransport of L-histidine and H+ (rxn44825_c)
   2 L-Histidine [extracellular] + 2 H+ [extracellular] <=> 2 H+ [cytosol] + 2 L-Histidine [cytosol]

10. Nicotinamide Transport (rxn10867_c)
   Nicotinamide [extracellular] <=> Nicotinamide [cytosol]

11. Trans-Rxnavi-26433.Ce.Brachyexp.2-Deoxyribose_2-Deoxyribose (rxn29369_c)
   Thyminose [extracellular] <=> Thyminose [cytosol]

12. Rxnbwi-115367.Ce (rxn05166_c)
   Co2+ [extracellular] + H2O [extracellular] + ATP [cytosol] <=> ADP [cytosol] + Phosphate [cytosol] + H+ [cytosol] + Co2+ [cytosol]

13. - (rxn32502_c)
   L-Glutamate [extracellular] + L-Proline [extracellular] <=> L-Glutamate [cytosol] + L-Proline [cytosol]

14. Pantothenate transport via diffusion (extracellular to periplasm) (rxn09166_c)
   PAN [extracellular] <=> PAN [cytosol]

15. Mannose-6-phosphate transport via phosphate antiport (periplasm) (rxn08879_c)
   D-mannose-6-phosphate [extracellular] + 2 Phosphate [extracellular] <=> 2 Phosphate [cytosol] + D-mannose-6-phosphate [cytosol]

16. MAN6P transport in/out via proton symport (rxn05676_c)
   D-mannose-6-phosphate [extracellular] + H+ [extracellular] <=> H+ [cytosol] + D-mannose-6-phosphate [cytosol]

17. inosine transport via diffusion (extracellular to periplasm) (rxn08754_c)
   Inosine [extracellular] <=> Inosine [cytosol]

18. calcium (Ca+2) transport via diffusion (extracellular to periplasm) (rxn08186_c)
   Ca2+ [extracellular] <=> Ca2+ [cytosol]

19. Folate Transport (Plasma Membrane) (rxn29888_c)
   Folate [extracellular] <=> Folate [cytosol]

20. Riboflavin permease (rxn05224_c)
   Riboflavin [extracellular] <=> Riboflavin [cytosol]

21. adenosine transport via diffusion (extracellular to periplasm) (rxn08069_c)
   Adenosine [extracellular] <=> Adenosine [cytosol]

22. nitrite Reductase (Ubiquinole-8, periplasm) (rxn09018_c)
   H+ [extracellular] + Nitrite [extracellular] + 3 Ubiquinol-8 [extracellular] => 2 H2O [cytosol] + NH3 [cytosol] + 3 Ubiquinone-8 [cytosol]

23. Cotransport of L-methionine and H+ (rxn47471_c)
   2 L-Methionine [extracellular] + 2 H+ [extracellular] <=> 2 L-Methionine [cytosol] + 2 H+ [cytosol]

24. Light_rxn_2 (rxn31585_c)
   3 ADP [cytosol] + 3 Phosphate [extracellular] + 14 H+ [extracellular] <=> 3 H2O [cytosol] + 3 ATP [cytosol] + 11 H+ [cytosol]

25. Nonpolar-Amino-Acid-Transporting Atpase (rxn18585_c), EC 3.6.3.22
   L-Tryptophan [extracellular] + H2O [extracellular] + ATP [cytosol] => ADP [cytosol] + Phosphate [cytosol] + L-Tryptophan [cytosol] + H+ [cytosol]

26. ATP phosphohydrolase (polar-amino-acid-importing) (rxn18579_c), EC 3.6.3.21
   H2O [extracellular] + ATP [cytosol] + L-Tyrosine [extracellular] => ADP [cytosol] + Phosphate [cytosol] + H+ [cytosol] + L-Tyrosine [cytosol]

27. Nonpolar-Amino-Acid-Transporting Atpase (rxn05168_c), EC 3.6.3.22
   L-Valine [extracellular] + H2O [extracellular] + ATP [cytosol] => ADP [cytosol] + Phosphate [cytosol] + H+ [cytosol] + L-Valine [cytosol]

28. Abc-Type Manganese Permease Complex (rxn05149_c), EC 3.6.3.35, 3.A.1.15.-, 7.2.2.c
   Mn2+ [extracellular] + H2O [extracellular] + ATP [cytosol] <=> Mn2+ [cytosol] + ADP [cytosol] + Phosphate [cytosol] + H+ [cytosol]

29. TRANS-RXN0-240.cp (rxn29122_c)
   BIOT [extracellular] <=> BIOT [cytosol]

30. TRANS-RXN-227.cm (rxn29082_c)
   Citrulline [extracellular] <=> Citrulline [cytosol]

31. Cotransport of L-phenylalanine and H+ (rxn40745_c)
   2 L-Phenylalanine [extracellular] + 2 H+ [extracellular] <=> 2 L-Phenylalanine [cytosol] + 2 H+ [cytosol]

32. Cotransport of L-cysteine and H+ (rxn47074_c)
   2 H+ [extracellular] + 2 L-Cysteine [extracellular] <=> 2 H+ [cytosol] + 2 L-Cysteine [cytosol]

33. Chloride/Proton Antiport (rxn08233_c)
   2 Cl- [extracellular] + H+ [extracellular] <=> H+ [cytosol] + 2 Cl- [cytosol]

34. Asparagine/Na+ symporter (rxn34491_c)
   L-Asparagine [extracellular] + Na+ [extracellular] <=> L-Asparagine [cytosol] + Na+ [cytosol]

35. Aspartate:Na+ symporter (rxn34357_c)
   L-Aspartate [extracellular] + Na+ [extracellular] <=> L-Aspartate [cytosol] + Na+ [cytosol]

36. Cotransport of L-alanine and H+ (rxn47859_c)
   2 L-Alanine [extracellular] + 2 H+ [extracellular] <=> 2 L-Alanine [cytosol] + 2 H+ [cytosol]

37. Cotransport of L-serine and H+ (rxn42988_c)
   2 L-Serine [extracellular] + 2 H+ [extracellular] <=> 2 L-Serine [cytosol] + 2 H+ [cytosol]

38. L-threonine  via sodium symport (rxn10186_c)
   L-Threonine [extracellular] + Na+ [extracellular] <=> L-Threonine [cytosol] + Na+ [cytosol]

39. D-Glucose Transport Via Pep:Pyr Pts (rxn05226_c)
   D-Glucose [extracellular] + Phosphoenolpyruvate [cytosol] => Pyruvate [cytosol] + D-glucose-6-phosphate [cytosol]

40. L-Lysine Transport Out Via Proton Antiport Reversible (rxn05305_c)
   L-Lysine [extracellular] + H+ [extracellular] <=> L-Lysine [cytosol] + H+ [cytosol]

41. sodium independent glutamine/arginine exchange (rxn27379_c)
   L-Arginine [extracellular] + L-Glutamine [extracellular] <=> L-Arginine [cytosol] + L-Glutamine [cytosol]

42. L-Isoleucine Transport In Via Sodium Symport (rxn05241_c)
   L-Isoleucine [extracellular] + Na+ [extracellular] <=> L-Isoleucine [cytosol] + Na+ [cytosol]

43. Cotransport of L-glycine and H+ (rxn42058_c)
   2 Glycine [extracellular] + 2 H+ [extracellular] <=> 2 Glycine [cytosol] + 2 H+ [cytosol]